One carbon pool by folate in Bittarella massiliensis (ex Durand et al. 2017)
Subsystem of 1720313.0 (lanl/friendlyNets), a genome-scale metabolic model of Bittarella massiliensis (ex Durand et al. 2017). It holds 8 reactions and 6 genes.
The model file names no subsystems; reactions are grouped by the subsystem or pathway that their identifiers have in BiGG, VMH, KEGG or MetaCyc, so a group may be only a fragment of its pathway.

reaction | equation | compartment | EC | gene rule | PMID
5-methyltetrahydrofolate:NADP+ oxidoreductase | NADP + 5-Methyltetrahydrofolate ⇌ NADPH + 5-10-Methylenetetrahydrofolate + H+ | cytosol | 1.5.1.20 | WP_021659870.1 | -
5,10-methylenetetrahydrofolate:NADP+ oxidoreductase | NADP + 5-10-Methylenetetrahydrofolate ⇌ 5-10-Methenyltetrahydrofolate + NADPH | cytosol | 1.5.1.5 | WP_073261142.1 | -
5,10-Methenyltetrahydrofolate 5-hydrolase(decyclizing) | H2O + 5-10-Methenyltetrahydrofolate ⇌ H+ + 10-Formyltetrahydrofolate | cytosol | 3.5.4.9 | WP_073261142.1 | -
S-Aminomethyldihydrolipoylprotein:(6S)-tetrahydrofolate aminomethyltransferase (ammonia-forming) | H2O + 5-10-Methenyltetrahydrofolate ⇌ H+ + 5-Formyltetrahydrofolate | cytosol | 2.1.2.10 | WP_243148122.1 | -
5-Formyltetrahydrofolate cyclo-ligase (ADP-forming) | 5-Formyltetrahydrofolate + ATP → ADP + Phosphate + 5-10-Methenyltetrahydrofolate | cytosol | 6.3.3.2 | WP_243148031.1 | -
Formate:tetrahydrofolate ligase (ADP-forming) | Formate + ATP + Tetrahydrofolate → ADP + Phosphate + 10-Formyltetrahydrofolate | cytosol | 6.3.4.3 | WP_192926546.1 | -
5,6,7,8-Tetrahydrofolate:NADP+ oxidoreductase | NADP + Tetrahydrofolate ⇌ NADPH + H+ + Dihydrofolate | cytosol | 1.5.1.3 | WP_243148964.1 | -
Dihydrofolate:NADP+ oxidoreductase | Dihydrofolate + NADP ⇌ Folate + NADPH + H+ | cytosol | 1.5.1.3 | WP_243148964.1 | -